Isoquinoline alkaloid biosynthesis in Desulfitobacterium dichloroeliminans (strain LMG P-21439 / DCA1)
Subsystem of Path2Models BMID000000142243, a genome-scale metabolic model of Desulfitobacterium dichloroeliminans (strain LMG P-21439 / DCA1). It holds 2 reactions and 2 genes.
The model assigns no subsystems; reactions are grouped by the KEGG pathway of their KEGG reaction, so a group may be only a fragment of its pathway. Arrows are two-way because the pipeline did not curate directions.

1. L-tyrosine:2-oxoglutarate aminotransferase (MNXR32524_i), EC 2.6.1.1, 2.6.1.5, 2.6.1.57, 2.6.1.9
   2-oxoglutarate + L-tyrosine zwitterion <=> 3-(4-hydroxyphenyl)pyruvate + L-glutamate  (intracellular)
   Genes: Desdi_1565 or Desdi_1236
   KEGG R00734

2. L-Tyrosine:oxygen oxidoreductase (deaminating) (MNXR14134_i), EC 1.4.3.2
   H(+) + H2O + dioxygen + L-tyrosine zwitterion <=> H(+) + NH4(+) + 3-(4-hydroxyphenyl)pyruvate + hydrogen peroxide  (intracellular)
   Genes: Desdi_1236 or Desdi_1565
   KEGG R00729